A KEGG organism pathway
Organism: Pseudomonas putida KT2440 (Prokaryotes > Bacteria > other Gammaproteobacteria > Pseudomonas)
Genes are placed on KEGG's reference pathway by orthology. The organism may not use every step.

Reaction sequence 1
1. Oxaloacetate + Propanoyl-CoA <=> 2-Methylcitrate. 2-Methylcitrate + CoA <=> Propanoyl-CoA + Oxaloacetate + H2O (R00931, EC 2.3.3.5). Catalysed by 2-methylcitrate synthase: prpC (PP_2335).
2. 2-Methylcitrate => 2-Methyl-trans-aconitate. 2-Methylcitrate <=> 2-Methyl-trans-aconitate + H2O (R11263, EC 4.2.1.117). Catalysed by 2-methylcitrate dehydratase (2-methyl-trans-aconitate forming): acnA-II (PP_2336).
3. 2-Methyl-trans-aconitate <=> (Z)-But-2-ene-1,2,3-tricarboxylate (R11264, EC 5.3.3.-). Catalysed by 2-methylaconitate isomerase: prpF (PP_2337).
* Alternative to steps 2-3: 2-Methylcitrate => (Z)-But-2-ene-1,2,3-tricarboxylate. 2-Methylcitrate <=> (Z)-But-2-ene-1,2,3-tricarboxylate + H2O (R04424, EC 4.2.1.79). Catalysed by 2-methylcitrate dehydratase: prpD (PP_2338).
4. (Z)-But-2-ene-1,2,3-tricarboxylate <=> (2S,3R)-3-Hydroxybutane-1,2,3-tricarboxylate. (2S,3R)-3-Hydroxybutane-1,2,3-tricarboxylate <=> (Z)-But-2-ene-1,2,3-tricarboxylate + H2O (R04425, EC 4.2.1.99). Catalysed by aconitate hydratase 2 / 2-methylisocitrate dehydratase: acnB (PP_2339); aconitate hydratase A / 2-methylisocitrate dehydratase: acnA-I (PP_2112).
5. (2S,3R)-3-Hydroxybutane-1,2,3-tricarboxylate <=> Succinate. (2S,3R)-3-Hydroxybutane-1,2,3-tricarboxylate <=> Pyruvate + Succinate (R00409, EC 4.1.3.30). Catalysed by isocitrate/methylisocitrate lyase: aceA (PP_4116); methylisocitrate lyase: mmgF (PP_2334).
6. Succinate => Fumarate. Quinone + Succinate <=> Hydroquinone + Fumarate (R02164, EC 1.3.5.1). Catalysed by succinate dehydrogenase flavoprotein subunit: sdhA (PP_4191); succinate dehydrogenase iron-sulfur subunit: sdhB (PP_4190); succinate dehydrogenase cytochrome b subunit: sdhC (PP_4193); succinate dehydrogenase membrane anchor subunit: sdhD (PP_4192).
7. Fumarate => (S)-Malate. (S)-Malate <=> Fumarate + H2O (R01082, EC 4.2.1.2). Catalysed by fumarate hydratase, class I: PP_0897; fumarate hydratase, class II: fumC-I (PP_0944), fumC-II (PP_1755).
8. (S)-Malate => Oxaloacetate. (S)-Malate + NAD+ <=> Oxaloacetate + NADH + H+ (R00342, EC 1.1.1.37). Catalysed by malate dehydrogenase: mdh (PP_0654). Alternatively: (S)-Malate + Quinone <=> Oxaloacetate + Hydroquinone (R00361, EC 1.1.5.4). Catalysed by malate dehydrogenase (quinone): mqo-I (PP_0751), mqo-II (PP_1251), mqo-III (PP_2925).

Further reactions
* Propanoyl-CoA <=> Propenoyl-CoA. Electron-transferring flavoprotein + Propanoyl-CoA <=> Reduced electron-transferring flavoprotein + Propenoyl-CoA (R04432, EC 1.3.8.1). Catalysed by butyryl-CoA dehydrogenase: acd (PP_2216).
* Propenoyl-CoA <=> 3-Hydroxypropionyl-CoA. 3-Hydroxypropionyl-CoA <=> Propenoyl-CoA + H2O (R03045, EC 4.2.1.17). Catalysed by enoyl-CoA hydratase: PP_2217, paaF (PP_3284); 3-hydroxyacyl-CoA dehydrogenase / enoyl-CoA hydratase / 3-hydroxybutyryl-CoA epimerase / enoyl-CoA isomerase: fadB (PP_2136).
* 3-Oxopropanoate => Acetyl-CoA. 3-Oxopropanoate + CoA + NAD+ <=> Acetyl-CoA + CO2 + NADH + H+ (R00705, EC 1.2.1.18, 1.2.1.27). Catalysed by malonate-semialdehyde dehydrogenase (acetylating) / methylmalonate-semialdehyde dehydrogenase: mmsA-I (PP_0597), mmsA-II (PP_4667).
* 3-Oxopropanoate => Acetyl-CoA. 3-Oxopropanoate + CoA + NADP+ <=> Acetyl-CoA + CO2 + NADPH + H+ (R00706, EC 1.2.1.18). Catalysed by malonate-semialdehyde dehydrogenase (acetylating) / methylmalonate-semialdehyde dehydrogenase: mmsA-I, mmsA-II.
* Propanoyl-CoA <=> Propionyladenylate. Propionyladenylate + CoA <=> AMP + Propanoyl-CoA (R00926, EC 6.2.1.1, 6.2.1.17). Catalysed by acetyl-CoA synthetase: PP_2213, acsA-I (PP_4487), acsA-II (PP_4702); propionyl-CoA synthetase: prpE (PP_2351).
* Propionyladenylate <=> Propanoate. ATP + Propanoate <=> Diphosphate + Propionyladenylate (R01354, EC 6.2.1.1, 6.2.1.17). Catalysed by acetyl-CoA synthetase: PP_2213, acsA-I, acsA-II; propionyl-CoA synthetase: prpE.
* Propanoyl phosphate <=> Propanoyl-CoA. Propanoyl-CoA + Orthophosphate <=> Propanoyl phosphate + CoA (R00921, EC 2.3.1.8). Catalysed by phosphate acetyltransferase: pta (PP_0774).
* Thiamin diphosphate + 2-Oxobutanoate => 2-(alpha-Hydroxypropyl)thiamine diphosphate. 2-Oxobutanoate + Thiamin diphosphate <=> 2-(alpha-Hydroxypropyl)thiamine diphosphate + CO2 (R10996, EC 1.2.4.4). Catalysed by 2-oxoisovalerate dehydrogenase E1 component subunit alpha: bkdAA (PP_4401); 2-oxoisovalerate dehydrogenase E1 component subunit beta: bkdAB (PP_4402).
* 2-(alpha-Hydroxypropyl)thiamine diphosphate + Enzyme N6-(lipoyl)lysine <=> Enzyme N6-(S-propyldihydrolipoyl)lysine + Thiamin diphosphate (R10997, EC 1.2.4.4). Catalysed by 2-oxoisovalerate dehydrogenase E1 component subunit alpha: bkdAA; 2-oxoisovalerate dehydrogenase E1 component subunit beta: bkdAB.
* Enzyme N6-(S-propyldihydrolipoyl)lysine => Enzyme N6-(dihydrolipoyl)lysine + Propanoyl-CoA. Propanoyl-CoA + Enzyme N6-(dihydrolipoyl)lysine <=> CoA + Enzyme N6-(S-propyldihydrolipoyl)lysine (R10998, EC 2.3.1.168). Catalysed by 2-oxoisovalerate dehydrogenase E2 component (dihydrolipoyl transacylase): bkdB (PP_4403).
* Enzyme N6-(dihydrolipoyl)lysine => Enzyme N6-(lipoyl)lysine. Enzyme N6-(dihydrolipoyl)lysine + NAD+ <=> Enzyme N6-(lipoyl)lysine + NADH + H+ (R07618, EC 1.8.1.4). Catalysed by dihydrolipoyl dehydrogenase: lpdG (PP_4187), lpdV (PP_4404), lpd (PP_5366).
* 3-Oxopropanoate <=> beta-Alanine. L-Alanine + 3-Oxopropanoate <=> Pyruvate + beta-Alanine (R00907, EC 2.6.1.18). Catalysed by beta-alanine--pyruvate transaminase: PP_0596.
* Acetyl-CoA => Malonyl-CoA. ATP + Acetyl-CoA + HCO3- <=> ADP + Orthophosphate + Malonyl-CoA (R00742, EC 6.4.1.2). Catalysed by acetyl-CoA carboxylase, biotin carboxylase subunit: accC (PP_0558); acetyl-CoA carboxylase carboxyl transferase subunit alpha: accA (PP_1607); acetyl-CoA carboxylase carboxyl transferase subunit beta: accD (PP_1996); acetyl-CoA carboxylase biotin carboxyl carrier protein: accB (PP_0559).
* (S)-Methylmalonate semialdehyde => Propanoyl-CoA. (S)-Methylmalonate semialdehyde + CoA + NAD+ <=> Propanoyl-CoA + CO2 + NADH + H+ (R00935, EC 1.2.1.27). Catalysed by malonate-semialdehyde dehydrogenase (acetylating) / methylmalonate-semialdehyde dehydrogenase: mmsA-I, mmsA-II.
* Succinate <=> Succinyl-CoA. ATP + Succinate + CoA <=> ADP + Orthophosphate + Succinyl-CoA (R00405, EC 6.2.1.5). Catalysed by succinyl-CoA synthetase alpha subunit: sucD (PP_4185); succinyl-CoA synthetase beta subunit: sucC (PP_4186).
* Methylglyoxal => Hydroxyacetone. Methylglyoxal + NADPH + H+ <=> Hydroxyacetone + NADP+ (R02528, EC 1.1.1.-). Catalysed by NADP-dependent alcohol dehydrogenase: yqhD (PP_2492).

The pathway described above: Propanoate metabolism - Pseudomonas putida KT2440
KEGG pathway ppu00640
Class: Metabolism > Carbohydrate metabolism

Modules complete in this genome
* Methylcitrate cycle (M00982)
